Beta oxidation of phytanic acid (peroxisomal) in Homo sapiens
Subsystem of backUp (SysBioChalmers/LiverCellMetabolismSimulation), a genome-scale metabolic model of Homo sapiens. It holds 21 reactions and 20 genes.

reaction | equation | compartment | EC | gene rule | PMID
HMR_3480 | AMP + phytanoyl-CoA + PPi <=> ATP + CoA + phytanic acid | cytosol | 6.2.1.24 | SLC27A2 | -
HMR_3482 | AMP + phytanoyl-CoA + PPi <=> ATP + CoA + phytanic acid | compartment p | 6.2.1.24 | SLC27A2 | -
HMR_3484 | AKG + O2 + phytanoyl-CoA => 2-hydroxyphytanoyl-CoA + CO2 + succinate | compartment p | 1.14.11.18 | PHYH | -
HMR_3486 | 2-hydroxyphytanoyl-CoA => 2(S)-pristanal + formyl-CoA | compartment p | 4.1.-.- | HACL1 or KRTAP11-1 | -
HMR_3488 | 2(S)-pristanal + H2O + NAD+ => (2R,6S,10S)-pristanate + H+ + NADH | compartment p | 1.14.11.18 | PHYH | -
HMR_3489 | (2R,6S,10S)-pristanate + ATP + CoA <=> (2S)-pristanoyl-CoA + AMP + PPi | compartment p | 6.2.1.3 | ACSL4 or ACSBG1 or ACOT2 or ACSL3 or ACSBG2 or SLC27A2 or ACSL1 or ACSL6 or ACOT4 or ACSL5 | -
Alpha-Methylacyl Coenzyme A Racemase | (2R)-pristanoyl-CoA <=> (2S)-pristanoyl-CoA | compartment p | 5.1.99.4 | AMACR | -
HMR_3498 | (2S)-pristanoyl-CoA + O2 => H2O2 + trans-2,3-dehydropristanoyl-CoA | compartment p | 1.3.3.6 | ACOX3 or ACOX1 | -
HMR_3501 | H2O + trans-2,3-dehydropristanoyl-CoA => 3-hydroxypristanoyl-CoA | compartment p | 4.2.1.17 | EHHADH | -
HMR_3503 | 3-hydroxypristanoyl-CoA + NAD+ => 3-ketopristanoyl-CoA + H+ + NADH | compartment p | 1.1.1.35, 1.1.1.211 | EHHADH or HSD17B4 | -
4, 8, 12-Trimethyltridecanoyl Coenzyme A:Propanoyl Coenzyme A C2-4, 8, 12-Trimethyltridecanoyltransferase | 3-ketopristanoyl-CoA + CoA => 4,8,12-trimethyltridecanoyl-CoA + propanoyl-CoA | compartment p | 2.3.1.154 | ACAA1 or MYO5B | -
HMR_3506 | 4,8,12-trimethyltridecanoyl-CoA + O2 => (4R,8R,12R)-trimethyl-(2E)-tridecenoyl-CoA + H2O2 | compartment p | 1.3.3.6 | ACOX3 or ACOX1 | -
HMR_3508 | (4R,8R,12R)-trimethyl-(2E)-tridecenoyl-CoA + H2O => 3(R)-hydroxy-(4R,8R,12R)-trimethyl-tridecanoyl-CoA | compartment p | 4.2.1.17 | EHHADH | -
HMR_3509 | 3(R)-hydroxy-(4R,8R,12R)-trimethyl-tridecanoyl-CoA + NAD+ => 3-oxo-(4R,8R,12R)-trimethyl-tridecanoyl-CoA + H+ + NADH | compartment p | 1.1.1.35, 1.1.1.211 | EHHADH or HSD17B4 | -
HMR_3510 | 3-oxo-(4R,8R,12R)-trimethyl-tridecanoyl-CoA + CoA => (2R,6R,10R)-trimethyl-hendecanoyl-CoA + acetyl-CoA | compartment p | 2.3.1.16 | ACAA1 or MYO5B | -
HMR_3511 | (2R,6R,10R)-trimethyl-hendecanoyl-CoA => (2S,6R,10R)-trimethyl-hendecanoyl-CoA | compartment p | 5.1.99.4 | AMACR | -
HMR_3512 | (2S,6R,10R)-trimethyl-hendecanoyl-CoA + O2 => (2S,6R,10R)-trimethyl-(2E)-hendecenoyl-CoA + H2O2 | compartment p | 1.3.3.6 | ACOX3 or ACOX1 | -
HMR_3513 | (2S,6R,10R)-trimethyl-(2E)-hendecenoyl-CoA + H2O => 3(R)-hydroxy-(2S,6R,10)-trimethyl-hendecanoyl-CoA | compartment p | 4.2.1.17 | EHHADH | -
HMR_3514 | 3(R)-hydroxy-(2S,6R,10)-trimethyl-hendecanoyl-CoA + NAD+ => 3-oxo-(2S,6R,10R)-trimethyl-hendecanoyl-CoA + H+ + NADH | compartment p | 1.1.1.35, 1.1.1.211 | EHHADH or HSD17B4 | -
HMR_3515 | 3-oxo-(2S,6R,10R)-trimethyl-hendecanoyl-CoA + CoA => 4(R),8-dimethyl-nonanoyl-CoA + propanoyl-CoA | compartment p | 2.3.1.154 | ACAA1 or MYO5B | -
HMR_3493 | (2R)-pristanoyl-CoA + AMP + PPi <=> ATP + CoA + pristanic acid | compartment p | 6.2.1.- | SLC27A2 | -

Genes: SLC27A2, PHYH, HACL1, KRTAP11-1, ACSL4, ACSBG1, ACOT2, ACSL3, ACSBG2, ACSL1, ACSL6, ACOT4, ACSL5, AMACR, ACOX3, ACOX1, EHHADH, HSD17B4, ACAA1, MYO5B